iCdJ794_metdraw (csbl/Jenior_CdifficileGENRE_2021): Inositol phosphate metabolism
Organism: Clostridioides difficile 630
3 reactions and 4 genes.
The model file names no subsystems; reactions are grouped by the subsystem or pathway that their identifiers have in BiGG, VMH, KEGG or MetaCyc, so a group may be only a fragment of its pathway.

1. ATP:1D-myo-inositol-1,3,4,6-tetrakisphosphate 5-phosphotransferase, EC 2.7.1.140
   Inositol 1,3,4,6-tetrakisphosphate + ATP => ADP + Inositol 1,3,4,5,6-pentakisphosphate  (cytosol)
   Genes: 272563.8.peg.3616

2. myo-inositol-hexakisphosphate 4-phosphohydrolase, EC 3.1.3.26, 3.1.3.62
   H2O + Phytate <=> Inositol 1,2,3,5,6-pentakisphosphate + H+ + Phosphate  (cytosol)
   Genes: 272563.8.peg.1034 or 272563.8.peg.330

3. 3D-(3,5/4)-Trihydroxycyclohexane-1,2-dione acylhydrolase (decyclizing), EC 3.7.1.-, 3.7.1.22
   H2O + DKDI => 5-Deoxy glucuronic acid + H+  (cytosol)
   Genes: 272563.8.peg.3588